1496.3082.PATRIC.KEGGprot.bhi (csbl/cdifficile_diet_interactions): Galactose metabolism
Organism: an organism or community that the file does not name
14 reactions and 42 genes.
The model file names no subsystems; reactions are grouped by the subsystem or pathway that their identifiers have in BiGG, VMH, KEGG or MetaCyc, so a group may be only a fragment of its pathway.
Identifiers like cbv:U729_2187 are KEGG genes, often of other species, which seem to stand in for this genome's matching genes.

1. Protein-N(pai)-phosphohistidine:sugar N(pai)-phosphotransferase, EC 2.7.1.69
   beta-Lactose + Protein N-pros-phosphohistidine <-> Lactose-6-phosphate + Protein histidine  (cytosol)
   Genes: cbv:U729_2187 or sll:SLITO_v1c06890 or lalw:BTM29_10595 or sri:SELR_04240 or str:Sterm_3458 or schr:DWB92_03165 or str:Sterm_3457 or cia:BEN51_10670 or sscu:CEP64_06360 or cac:CA_C2965 or csb:CLSA_c41100 or san:gbs1330 or erm:EYR00_14535 or ssch:LH95_06740 or roc:HF520_11835

2. Protein-N(pai)-phosphohistidine:sugar N(pai)-phosphotransferase, EC 2.7.1.69
   Dulcose + Protein N-pros-phosphohistidine <-> Galactitol 1-phosphate + Protein histidine  (cytosol)
   Genes: cdf:CD630_00430 or cdf:CD630_23260 or cdf:CD630_23250 or toc:Toce_1446 or cdf:CD630_00410 or cdf:CD630_23270 or cdc:CD196_2136 or cdf:CD630_10830 or cdf:CD630_22820 or cdf:CD630_22800 or pdc:CDIF630_00104

3. Protein-N(pai)-phosphohistidine:N-Acetyl-D-galactosamine N(pai)-phosphotransferase, EC 2.7.1.69
   N-Acetyl-beta-D-galactosamine + Protein N-pros-phosphohistidine <-> N-Acetyl-D-galactosamine 6-phosphate + Protein histidine  (cytosol)
   Genes: arf:AR1Y2_0555 or stea:C0679_02715

4. ATP:D-tagatose-6-phosphate 1-phosphotransferase, EC 2.7.1.11, 2.7.1.144, 2.7.1.56
   D-Tagatose 6-phosphate + ATP <-> ADP + H+ + D-Tagatose 1,6-biphosphate  (cytosol)
   Genes: cdf:CD630_34510 or cdf:CD630_31100 or cdf:CD630_33950 or pdc:CDIF630_03359

5. D-Tagatose 1,6-Bisphosphate D-Glyceraldehyde-3-Phosphate-Lyase (Glycerone-Phosphate-Forming), EC 4.1.2.40
   D-Tagatose 1,6-biphosphate <-> Glycerone-phosphate + Glyceraldehyde3-phosphate  (cytosol)
   Genes: cdf:CD630_34480 or lgo:JCM16774_0618 or cdf:CD630_30740

6. CTP:D-Tagatose 6-phosphate 1-phosphotransferase, EC 2.7.1.11
   CTP + D-Tagatose 6-phosphate <-> H+ + CDP + D-Tagatose 1,6-biphosphate  (cytosol)
   Genes: cdf:CD630_33950 or pdc:CDIF630_03359

7. ITP:D-Tagatose 6-phosphate 1-phosphotransferase, EC 2.7.1.11
   ITP + D-Tagatose 6-phosphate <-> H+ + IDP + D-Tagatose 1,6-biphosphate  (cytosol)
   Genes: cdf:CD630_33950 or pdc:CDIF630_03359

8. UTP:D-Tagatose 6-phosphate 1-phosphotransferase, EC 2.7.1.11
   UTP + D-Tagatose 6-phosphate <-> UDP + H+ + D-Tagatose 1,6-biphosphate  (cytosol)
   Genes: cdf:CD630_33950 or pdc:CDIF630_03359

9. Lactose galactohydrolase, EC 3.2.1.108
   H2O + beta-Lactose <-> beta D-Galactose + ALPHA-D-GLUCOSE  (cytosol)
   Genes: mbas:ALGA_0699

10. Sucrose Alpha-Glucohydrolase, EC 3.2.1.10, 3.2.1.20, 3.2.1.26
   H2O + Sucrose <-> D-Fructose + ALPHA-D-GLUCOSE  (cytosol)
   Genes: mbas:ALGA_4111 or cdf:CD630_04680 or bif:N288_07385 or bcoh:BC6307_05690

11. Stachyose Fructohydrolase, EC 3.2.1.26
   Stachyose + H2O <-> Manninotriose + D-Fructose  (cytosol)
   Genes: bcoh:BC6307_05690

12. Raffinose Fructohydrolase, EC 3.2.1.26
   Melitose + H2O <-> Melibiose + D-Fructose  (cytosol)
   Genes: bcoh:BC6307_05690

13. UDPglucose:alpha-D-galactose-1-phosphate uridylyltransferase, EC 2.7.7.12
   D-Galactose 1-phosphate + UDP-glucose <-> UDP-galactose + Glucose-1-phosphate  (cytosol)
   Genes: cdf:CD630_13400

14. 4-epimerase, EC 5.1.3.2
   UDP-glucose <-> UDP-galactose  (cytosol)
   Genes: cdc:CD196_2555